One subsystem of bin2.mdl (vicru93/Community-scale-metabolic-modelling-in-AD), a genome-scale metabolic model of an organism or community that the file does not name: 4 reactions and 14 genes.
The model file names no subsystems; reactions are grouped by the subsystem or pathway that their identifiers have in BiGG, VMH, KEGG or MetaCyc, so a group may be only a fragment of its pathway.

- NADPH + H+ + 2-Oxopropanal <-> NADP + Acetol in the cytosol. aldose reductase (methylglyoxal) (EC 1.1.1.-), encoded by bin2.fa_assembly.RAST.CDS.1155 and bin2.fa_assembly.RAST.CDS.1278 and bin2.fa_assembly.RAST.CDS.1278_mRNA and bin2.fa_assembly.RAST.CDS.1155_mRNA and bin2.fa_assembly.RAST.CDS.517_mRNA and bin2.fa_assembly.RAST.CDS.517.
- NADH + H+ + Propanal <-> NAD + Optal in the cytosol. Propane-1,3-diol:NAD+ 1-oxidoreductase (EC 1.1.1.1, 1.1.1.202), encoded by bin2.fa_assembly.RAST.CDS.1720 and bin2.fa_assembly.RAST.CDS.1720_mRNA and bin2.fa_assembly.RAST.CDS.2007_mRNA and bin2.fa_assembly.RAST.CDS.2007.
- CoA + 2-Oxobutyrate + 2 Oxidizedferredoxin -> CO2 + H+ + Propionyl-CoA + 2 Reducedferredoxin in the cytosol. 2-oxobutanoate:ferredoxin 2-oxidoreductase (CoA-propanoylating) (EC 1.2.7.1, 1.2.7.2), encoded by bin2.fa_assembly.RAST.CDS.189 and bin2.fa_assembly.RAST.CDS.189_mRNA.
- Phosphate + Propionyl-CoA <-> CoA + Propionyl phosphate in the cytosol. propanoyl-CoA:phosphate propanoyltransferase (EC 2.3.1.-, 2.3.1.222, 2.3.1.8), encoded by bin2.fa_assembly.RAST.CDS.1063 and bin2.fa_assembly.RAST.CDS.1063_mRNA.

Subsystem: Propanoate metabolism